Gluconobacter oxydans 621H (ModelSEED/ProjectNotebooks): Pyruvate metabolism
Organism: Gluconobacter oxydans 621H
7 reactions and 8 genes.
The model file names no subsystems; reactions are grouped by the subsystem or pathway that their identifiers have in BiGG, VMH, KEGG or MetaCyc, so a group may be only a fragment of its pathway.

- FAD + L-Malate <=> Oxaloacetate + FADH2 in the cytosol. (S)-Malate:(acceptor) oxidoreductase (EC 1.1.5.4), encoded by peg_2007.
- Oxaloacetate + Phosphate + 2 H+ <=> CO2 + Phosphoenolpyruvate + H2O in the cytosol. Orthophosphate:oxaloacetate carboxyl-lyase (phosphorylating) (EC 4.1.1.31), encoded by peg_98.
- (R)-S-Lactoylglutathione <=> GSH + 2-Oxopropanal in the cytosol. (R)-S-Lactoylglutathione methylglyoxal-lyase (isomerizing) (EC 4.4.1.5), encoded by peg_1764.
- (R)-S-Lactoylglutathione + H2O => GSH + D-Lactate + H+ in the cytosol. S-(2-Hydroxyacyl)glutathione hydrolase (EC 3.1.2.6), encoded by peg_264.
- 2 Cytochrome c3+ + D-Lactate <=> Pyruvate + 2 Cytochrome c2+ + 2 H+ in the cytosol. (R)-Lactate:ferricytochrome-c 2-oxidoreductase (EC 1.1.2.4), encoded by peg_1215.
- 2 Cytochrome c3+ + L-Lactate <=> Pyruvate + 2 Cytochrome c2+ + 2 H+ in the cytosol. (S)-Lactate:ferricytochrome-c 2-oxidoreductase (EC 1.1.2.3), encoded by peg_1130.
- NAD + H2O + L-Lactaldehyde <=> NADH + L-Lactate + 2 H+ in the cytosol. (S)-lactaldehyde:NAD+ oxidoreductase (EC 1.2.1.-, 1.2.1.21, 1.2.1.22), encoded by peg_1653 or peg_2047.